One subsystem of Lactobacillus pobuzihii E100301 = KCTC 13174 (Tjmoutinho/Lactobacillus), a genome-scale metabolic model of Ligilactobacillus pobuzihii E100301 = KCTC 13174: 4 reactions and 10 genes.
The model file names no subsystems; reactions are grouped by the subsystem or pathway that their identifiers have in BiGG, VMH, KEGG or MetaCyc, so a group may be only a fragment of its pathway.

1. glycerol:NAD+ 2-oxidoreductase, EC 1.1.1.6
   NAD + Glycerol ⇌ NADH + H+ + Glycerone  (cytosol)
   Genes: (1242253_._4_._peg_._1051 or 1242253_._4_._peg_._1072) or (1242253_._4_._peg_._1051 or 1242253_._4_._peg_._1072)

2. ATP:glycerol 3-phosphotransferase, EC 2.7.1.30
   ATP + Glycerol ⇌ ADP + H+ + Glycerol-3-phosphate  (cytosol)
   Genes: 1242253_._4_._peg_._1701 or 1242253_._4_._peg_._571

3. Glycerol:NAD+ oxidoreductase, EC 1.1.1.-, 1.1.1.1, 1.1.1.21
   NAD + Glycerol ⇌ NADH + H+ + D-Glyceraldehyde  (cytosol)
   Genes: 1242253_._4_._peg_._1609 or 1242253_._4_._peg_._1724 or 1242253_._4_._peg_._740 or 1242253_._4_._peg_._786

4. propane-1,3-diol:NAD+ 1-oxidoreductase, EC 1.1.1.202
   NAD + 1,3-Propanediol ⇌ NADH + H+ + 3-Hydroxypropanal  (cytosol)
   Genes: (1242253_._4_._peg_._1380 or 1242253_._4_._peg_._2127) or (1242253_._4_._peg_._1380 or 1242253_._4_._peg_._2127)

Genes: 1242253_._4_._peg_._1051, 1242253_._4_._peg_._1072, 1242253_._4_._peg_._1701, 1242253_._4_._peg_._571, 1242253_._4_._peg_._1609, 1242253_._4_._peg_._1724, 1242253_._4_._peg_._740, 1242253_._4_._peg_._786, 1242253_._4_._peg_._1380, 1242253_._4_._peg_._2127

Subsystem: Glycerolipid metabolism